mandelate degradation I in an organism or community that the file does not name
Subsystem of Rectum.out.p_ctg.gfa.seq.fa.len.circular.fa.192 (ParkinsonLab/ChickenGIT_modeling), a genome-scale metabolic model of an organism or community that the file does not name. It holds 6 reactions and 1 gene.

- H2O + NAD + p-Hydroxybenzaldehyde ⇌ 2 H+ + NADH + 4-Hydroxybenzoate in the cytosol. 4-hydroxybenzaldehyde:NAD+ oxidoreductase (EC 1.2.1.28), encoded by Rectum_out_p_ctg_gfa_seq_fa_len_circular_154177_155604.
- H2O + NAD + Benzaldehyde ⇌ 2 H+ + NADH + Benzoate in the cytosol. Benzaldehyde:NAD+ oxidoreductase (EC 1.2.1.28), encoded by Rectum_out_p_ctg_gfa_seq_fa_len_circular_154177_155604.
- H2O + NADP + p-Tolualdehyde ⇌ 2 H+ + NADPH + Toluate in the cytosol. p-Methylbenzaldehyde:NADP+ oxidoreductase (EC 1.2.1.28), encoded by Rectum_out_p_ctg_gfa_seq_fa_len_circular_154177_155604.
- H2O + NADP + o-Tolualdehyde ⇌ 2 H+ + NADPH + o-Toluate in the cytosol. rxn03934 (EC 1.2.1.28), encoded by Rectum_out_p_ctg_gfa_seq_fa_len_circular_154177_155604.
- H2O + NADP + m-Tolualdehyde ⇌ 2 H+ + NADPH + m-toluate in the cytosol. rxn03935 (EC 1.2.1.28), encoded by Rectum_out_p_ctg_gfa_seq_fa_len_circular_154177_155604.
- H2O + NAD + 3-Hydroxybenzaldehyde ⇌ 2 H+ + NADH + 3-Hydroxybenzoate in the cytosol. 3-hydroxybenzaldehyde:NAD+ oxidoreductase (EC 1.2.1.28), encoded by Rectum_out_p_ctg_gfa_seq_fa_len_circular_154177_155604.